Model Exported from COBRA Toolbox (emilpaulitz/PCM): MetaCyc:glycolysis II (from fructose 6-phosphate)
Organism: an organism or community that the file does not name
28 reactions and 17 genes.

reaction | equation | compartment | EC | gene rule | PMID
Pyr kinase | Adenosine 5-diphosphate + Phosphoenolpyruvate + H+, proton → Adenosine 5-triphosphate + Pyruvate | chloroplast | 2.7.1.40 | ATAre_2_1G38810 and ATAre_2_3G32100 | -
ATP:pyruvate,water phosphotransferase | H2O, water + Adenosine 5-triphosphate + Pyruvate → Adenosine 5-monophosphate + Orthophosphate + Phosphoenolpyruvate + 2 H+, proton | chloroplast | - | - | -
Pyr kinase | Adenosine 5-diphosphate + Phosphoenolpyruvate + H+, proton → Adenosine 5-triphosphate + Pyruvate | chloroplast | 2.7.1.40 | ATAre_2_3G32100 and ATAre_2_5G51240 | -
ATP:D-fructose-6-phosphate 1-phosphotransferase | Adenosine 5-triphosphate + H+, proton + D-Fructose 6-phosphate → Adenosine 5-diphosphate + Fructose 1,6-bisphosphate | chloroplast | 2.7.1.11 | ATAre_2_2G22150 | -
ATP:3-phospho-D-glycerate 1-phosphotransferase (reversible) | Adenosine 5-diphosphate + 3-Phospho-D-glyceroyl phosphate → Adenosine 5-triphosphate + 3-Phosphoglycerate | chloroplast | 2.7.2.3 | ATAre_2_1G50420 | -
ATP:D-fructose-6-phosphate 1-phosphotransferase | Adenosine 5-triphosphate + H+, proton + D-Fructose 6-phosphate → Adenosine 5-diphosphate + Fructose 1,6-bisphosphate | chloroplast | 2.7.1.11 | ATAre_2_5G59710 | -
ATP:3-phospho-D-glycerate 1-phosphotransferase (reversible) | Adenosine 5-diphosphate + 3-Phospho-D-glyceroyl phosphate → Adenosine 5-triphosphate + 3-Phosphoglycerate | chloroplast | 2.7.2.3 | ATAre_2_3G21550 | -
ATP:3-phospho-D-glycerate 1-phosphotransferase | Adenosine 5-triphosphate + 3-Phosphoglycerate → Adenosine 5-diphosphate + 3-Phospho-D-glyceroyl phosphate | chloroplast | 2.7.2.3 | ATAre_2_1G50420 | -
D-glyceraldehyde-3-phosphate:NAD+ oxidoreductase (phosphorylating) (reversible) | NADH + H+, proton + 3-Phospho-D-glyceroyl phosphate → Orthophosphate + Glyceraldehyde 3-phosphate + NAD+ | chloroplast | 1.2.1.12 | ATAre_2_1G24940 | -
D-glyceraldehyde-3-phosphate aldose-ketose-isomerase | Glyceraldehyde 3-phosphate → glycerone phosphate | chloroplast | 5.3.1.1 | ATAre_2_2G21030 | -
D-glyceraldehyde-3-phosphate aldose-ketose-isomerase (reversible) | glycerone phosphate → Glyceraldehyde 3-phosphate | chloroplast | 5.3.1.1 | ATAre_2_2G21030 | -
D-glyceraldehyde-3-phosphate:NAD+ oxidoreductase (phosphorylating) | Orthophosphate + Glyceraldehyde 3-phosphate + NAD+ → NADH + H+, proton + 3-Phospho-D-glyceroyl phosphate | chloroplast | 1.2.1.12 | ATAre_2_1G24940 | -
D-glyceraldehyde-3-phosphate:NAD+ oxidoreductase (phosphorylating) (reversible) | NADH + H+, proton + 3-Phospho-D-glyceroyl phosphate → Orthophosphate + Glyceraldehyde 3-phosphate + NAD+ | chloroplast | 1.2.1.12 | ATAre_2_1G71160 | -
D-glyceraldehyde-3-phosphate:NAD+ oxidoreductase (phosphorylating) | Orthophosphate + Glyceraldehyde 3-phosphate + NAD+ → NADH + H+, proton + 3-Phospho-D-glyceroyl phosphate | chloroplast | 1.2.1.12 | ATAre_2_1G71160 | -
D-fructose-1,6-bisphosphate D-glyceraldehyde-3-phosphate-lyase (glycerone-phosphate-forming) (reversible) | 4 H+, proton + glycerone phosphate + Glyceraldehyde 3-phosphate → Fructose 1,6-bisphosphate | chloroplast | 4.1.2.13 | ATAre_2_2G10140 | -
D-Fructose-1,6-bisphosphate 1-phosphohydrolase | H2O, water + Fructose 1,6-bisphosphate → Orthophosphate + 2 H+, proton + D-Fructose 6-phosphate | chloroplast | 3.1.3.11 | ATAre_2_3G49240 | -
D-fructose-1,6-bisphosphate D-glyceraldehyde-3-phosphate-lyase (glycerone-phosphate-forming) (reversible) | 4 H+, proton + glycerone phosphate + Glyceraldehyde 3-phosphate → Fructose 1,6-bisphosphate | chloroplast | 4.1.2.13 | ATAre_2_2G21200 | -
D-fructose-1,6-bisphosphate D-glyceraldehyde-3-phosphate-lyase (glycerone-phosphate-forming) | Fructose 1,6-bisphosphate → 4 H+, proton + glycerone phosphate + Glyceraldehyde 3-phosphate | chloroplast | 4.1.2.13 | ATAre_2_2G10140 | -
D-fructose-1,6-bisphosphate D-glyceraldehyde-3-phosphate-lyase (glycerone-phosphate-forming) (reversible) | 4 H+, proton + glycerone phosphate + Glyceraldehyde 3-phosphate → Fructose 1,6-bisphosphate | chloroplast | 4.1.2.13 | ATAre_2_4G45800 | -
D-fructose-1,6-bisphosphate D-glyceraldehyde-3-phosphate-lyase (glycerone-phosphate-forming) | Fructose 1,6-bisphosphate → 4 H+, proton + glycerone phosphate + Glyceraldehyde 3-phosphate | chloroplast | 4.1.2.13 | ATAre_2_2G21200 | -
D-fructose-1,6-bisphosphate D-glyceraldehyde-3-phosphate-lyase (glycerone-phosphate-forming) | Fructose 1,6-bisphosphate → 4 H+, proton + glycerone phosphate + Glyceraldehyde 3-phosphate | chloroplast | 4.1.2.13 | ATAre_2_4G45800 | -
ATP:3-phospho-D-glycerate 1-phosphotransferase | Adenosine 5-triphosphate + 3-Phosphoglycerate → Adenosine 5-diphosphate + 3-Phospho-D-glyceroyl phosphate | chloroplast | 2.7.2.3 | ATAre_2_3G21550 | -
D-phosphoglycerate 2,3-phosphomutase (reversible) | 3-Phosphoglycerate → 2-Phosphoglycerate | chloroplast | 5.4.2.11 | ATAre_2_1G30400 | -
2-phospho-D-glycerate hydro-lyase (phosphoenolpyruvate-forming) | 2-Phosphoglycerate → H2O, water + Phosphoenolpyruvate | chloroplast | 4.2.1.11 | ATAre_2_1G65870 | -
2-phospho-D-glycerate hydro-lyase (phosphoenolpyruvate-forming) (reversible) | H2O, water + Phosphoenolpyruvate → 2-Phosphoglycerate | chloroplast | 4.2.1.11 | ATAre_2_1G65870 | -
D-phosphoglycerate 2,3-phosphomutase | 2-Phosphoglycerate → 3-Phosphoglycerate | chloroplast | 5.4.2.11 | ATAre_2_1G30400 | -
D-phosphoglycerate 2,3-phosphomutase (reversible) | 3-Phosphoglycerate → 2-Phosphoglycerate | chloroplast | 5.4.2.11 | ATAre_2_1G69730 | -
D-phosphoglycerate 2,3-phosphomutase | 2-Phosphoglycerate → 3-Phosphoglycerate | chloroplast | 5.4.2.11 | ATAre_2_1G69730 | -

Genes: ATAre_2_1G38810, ATAre_2_3G32100, ATAre_2_5G51240, ATAre_2_1G65870, ATAre_2_2G22150, ATAre_2_5G59710, ATAre_2_3G49240, ATAre_2_2G21030, ATAre_2_1G24940, ATAre_2_1G71160, ATAre_2_2G10140, ATAre_2_2G21200, ATAre_2_4G45800, ATAre_2_1G50420, ATAre_2_3G21550, ATAre_2_1G30400, ATAre_2_1G69730